AGORA2 Escherichia coli KTE24: Glycerophospholipid metabolism (part 2 of 2)
Organism: Escherichia coli KTE24
205 reactions and 72 genes.

105. isotetradecanoyl-glycerol-3-phosphate O-acyltransferase (G3PATI14), EC 2.3.1.15
   Glycerol 3-phosphate + H+ + fa1coa,Iso-C14:0 CoA Isotetradecanoyl-CoA -> 1-isotetradecanoyl-sn-glycerol 3-phosphate (12-methyl-tridecanoyl, iso-C14) + CoA  (cytosol)
   Genes: (WP_001272796.1 or WEG_RS21295) or (WEG_RS10400 and WEG_RS04295)

106. isotetradecanoyl-1-acylglycerol-3-phosphate O-acyltransferase (ACOAAGPATI14), EC 2.3.1.51
   1-isotetradecanoyl-sn-glycerol 3-phosphate (12-methyl-tridecanoyl, iso-C14) + fa1coa,Iso-C14:0 CoA Isotetradecanoyl-CoA -> CoA + H+ + 1,2-diisotetradecanoyl-sn-glycerol 3-phosphate (12-methyl-tridecanoyl, iso-C14)  (cytosol)
   Genes: WEG_RS04495 or WP_000965712.1

107. isotetradecanoyl-phosphatidate cytidylyltransferase (DASYNI14), EC 2.7.7.41
   CTP + H+ + 1,2-diisotetradecanoyl-sn-glycerol 3-phosphate (12-methyl-tridecanoyl, iso-C14) -> CDP-1,2-diisotetradecanoylglycerol (12-methyl-tridecanoyl, iso-C14) + Diphosphate  (cytosol)
   Genes: WEG_RS22690 or WEG_RS18045

108. isotetradecanoyl-CDPdiacylglycerolsn-glycerol-3-phosphate 3-phosphatidyltransferase (PGSAI14), EC 2.7.8.5
   CDP-1,2-diisotetradecanoylglycerol (12-methyl-tridecanoyl, iso-C14) + Glycerol 3-phosphate -> CMP + H+ + Phosphatidylglycerophosphate (12-methyltridecanoyl, iso-C14)  (cytosol)
   Genes: WEG_RS15600 or WP_001160187.1

109. isotetradecanoyl-Phosphatidylglycerophosphate phosphohydrolase (PGPPI14), EC 3.1.3.27
   H2O + Phosphatidylglycerophosphate (12-methyltridecanoyl, iso-C14) -> Phosphatidylglycerol (12-methyltridecanoyl, iso-C14) + phosphate  (cytosol)
   Genes: (WEG_RS11795 or WP_000154044.1) or (WEG_RS18625 or WP_001256530.1)

110. isotetradecanoyl-CDPdiacylglycerol-serine O-phosphatidyltransferase (PSSAI14), EC 2.7.8.8
   CDP-1,2-diisotetradecanoylglycerol (12-methyl-tridecanoyl, iso-C14) + L-serine -> CMP + H+ + Phosphatidylserine (12-methyl-tridecanoyl, iso-C14)  (cytosol)
   Genes: WEG_RS06980

111. isotetradecanoyl-phosphatidylserine decarboxylase (PSDI14), EC 4.1.1.65
   H+ + Phosphatidylserine (12-methyl-tridecanoyl, iso-C14) -> CO2 + Phosphatidylethanolamine (12-methyl-tridecanoyl, iso-C14)  (cytosol)
   Genes: WP_000934926.1 or WEG_RS20535

112. isopentadecanoyl-glycerol-3-phosphate O-acyltransferase (G3PATI15), EC 2.3.1.15
   Glycerol 3-phosphate + H+ + fa3coa,Iso-C15:0 CoA Isopentadecanoyl-CoA -> 1-isopentadecanoyl-sn-glycerol 3-phosphate (13-methyl-tetradecanoyl, iso-C15) + CoA  (cytosol)
   Genes: (WP_001272796.1 or WEG_RS21295) or (WEG_RS04295 and WEG_RS10400)

113. isopentadecanoyl-1-acylglycerol-3-phosphate O-acyltransferase (ACOAAGPATI15), EC 2.3.1.51
   1-isopentadecanoyl-sn-glycerol 3-phosphate (13-methyl-tetradecanoyl, iso-C15) + fa3coa,Iso-C15:0 CoA Isopentadecanoyl-CoA -> CoA + H+ + 1,2-diisopentadecanoyl-sn-glycerol 3-phosphate (13-methyl-tetradecanoyl, iso-C15)  (cytosol)
   Genes: WP_000965712.1 or WEG_RS04495

114. isopentadecanoyl-phosphatidate cytidylyltransferase (DASYNI15), EC 2.7.7.41
   CTP + H+ + 1,2-diisopentadecanoyl-sn-glycerol 3-phosphate (13-methyl-tetradecanoyl, iso-C15) -> CDP-1,2-diisopentadecanoylglycerol (13-methyl-tetradecanoyl, iso-C15) + Diphosphate  (cytosol)
   Genes: WEG_RS22690 or WEG_RS18045

115. isopentadecanoyl-CDPdiacylglycerolsn-glycerol-3-phosphate 3-phosphatidyltransferase (PGSAI15), EC 2.7.8.5
   CDP-1,2-diisopentadecanoylglycerol (13-methyl-tetradecanoyl, iso-C15) + Glycerol 3-phosphate -> CMP + H+ + Phosphatidylglycerophosphate (13-methyltetradecanoyl, iso-C15)  (cytosol)
   Genes: WEG_RS15600 or WP_001160187.1

116. isopentadecanoyl-Phosphatidylglycerophosphate phosphohydrolase (PGPPI15), EC 3.1.3.27
   H2O + Phosphatidylglycerophosphate (13-methyltetradecanoyl, iso-C15) -> Phosphatidylglycerol (13-methyltetradecanoyl, iso-C15) + phosphate  (cytosol)
   Genes: (WEG_RS11795 or WP_000154044.1) or (WEG_RS18625 or WP_001256530.1)

117. isopentadecanoyl-CDPdiacylglycerol-serine O-phosphatidyltransferase (PSSAI15), EC 2.7.8.8
   CDP-1,2-diisopentadecanoylglycerol (13-methyl-tetradecanoyl, iso-C15) + L-serine -> CMP + H+ + Phosphatidylserine (13-methyl-tetradecanoyl, iso-C15)  (cytosol)
   Genes: WEG_RS06980

118. isopentadecanoyl-phosphatidylserine decarboxylase (PSDI15), EC 4.1.1.65
   H+ + Phosphatidylserine (13-methyl-tetradecanoyl, iso-C15) -> CO2 + Phosphatidylethanolamine (13-methyl-tetradecanoyl, iso-C15)  (cytosol)
   Genes: WEG_RS20535 or WP_000934926.1

119. isohexadecanoyl-glycerol-3-phosphate O-acyltransferase (G3PATI16), EC 2.3.1.15
   Glycerol 3-phosphate + H+ + fa6coa,Iso-C16:0 CoA Isohexadecanoyl-CoA -> 1-isohexadecanoyl-sn-glycerol 3-phosphate (14-methyl-pentadecanoyl, iso-C16) + CoA  (cytosol)
   Genes: (WP_001272796.1 or WEG_RS21295) or (WEG_RS10400 and WEG_RS04295)

120. isohexadecanoyl-1-acylglycerol-3-phosphate O-acyltransferase (ACOAAGPATI16), EC 2.3.1.51
   1-isohexadecanoyl-sn-glycerol 3-phosphate (14-methyl-pentadecanoyl, iso-C16) + fa6coa,Iso-C16:0 CoA Isohexadecanoyl-CoA -> CoA + H+ + 1,2-diisohexadecanoyl-sn-glycerol 3-phosphate (14-methyl-pentadecanoyl, iso-C16)  (cytosol)
   Genes: WP_000965712.1 or WEG_RS04495

121. isohexadecanoyl-phosphatidate cytidylyltransferase (DASYNI16), EC 2.7.7.41
   CTP + H+ + 1,2-diisohexadecanoyl-sn-glycerol 3-phosphate (14-methyl-pentadecanoyl, iso-C16) -> CDP-1,2-diisohexadecanoylglycerol (14-methyl-pentadecanoyl, iso-C16) + Diphosphate  (cytosol)
   Genes: WEG_RS22690 or WEG_RS18045

122. isohexadecanoyl-CDPdiacylglycerolsn-glycerol-3-phosphate 3-phosphatidyltransferase (PGSAI16), EC 2.7.8.5
   CDP-1,2-diisohexadecanoylglycerol (14-methyl-pentadecanoyl, iso-C16) + Glycerol 3-phosphate -> CMP + H+ + Phosphatidylglycerophosphate (14-methylpentadecanoyl, iso-C16)  (cytosol)
   Genes: WEG_RS15600 or WP_001160187.1

123. isohexadecanoyl-Phosphatidylglycerophosphate phosphohydrolase (PGPPI16), EC 3.1.3.27
   H2O + Phosphatidylglycerophosphate (14-methylpentadecanoyl, iso-C16) -> Phosphatidylglycerol (14-methylpentadecanoyl, iso-C16) + phosphate  (cytosol)
   Genes: (WEG_RS11795 or WP_000154044.1) or (WEG_RS18625 or WP_001256530.1)

124. isohexadecanoyl-CDPdiacylglycerol-serine O-phosphatidyltransferase (PSSAI16), EC 2.7.8.8
   CDP-1,2-diisohexadecanoylglycerol (14-methyl-pentadecanoyl, iso-C16) + L-serine -> CMP + H+ + Phosphatidylserine (14-methyl-pentadecanoyl, iso-C16)  (cytosol)
   Genes: WEG_RS06980

125. isohexadecanoyl-phosphatidylserine decarboxylase (PSDI16), EC 4.1.1.65
   H+ + Phosphatidylserine (14-methyl-pentadecanoyl, iso-C16) -> CO2 + Phosphatidylethanolamine (14-methyl-pentadecanoyl, iso-C16)  (cytosol)
   Genes: WP_000934926.1 or WEG_RS20535

126. isoheptadecanoyl-glycerol-3-phosphate O-acyltransferase (G3PATI17), EC 2.3.1.15
   Glycerol 3-phosphate + fa11coa, Iso-C17:0 CoA Isoheptadecanoyl-CoA -> 1-isoheptadecanoyl-sn-glycerol 3-phosphate (15-methyl-hexadecanoyl, iso-C17) + CoA  (cytosol)
   Genes: (WP_001272796.1 or WEG_RS21295) or (WEG_RS10400 and WEG_RS04295)

127. isoheptadecanoyl-1-acylglycerol-3-phosphate O-acyltransferase (ACOAAGPATI17), EC 2.3.1.51
   1-isoheptadecanoyl-sn-glycerol 3-phosphate (15-methyl-hexadecanoyl, iso-C17) + fa11coa, Iso-C17:0 CoA Isoheptadecanoyl-CoA -> CoA + 1,2-diisoheptadecanoyl-sn-glycerol 3-phosphate (15-methyl-hexadecanoyl, iso-C17)  (cytosol)
   Genes: WP_000965712.1 or WEG_RS04495

128. isoheptadecanoyl-phosphatidate cytidylyltransferase (DASYNI17), EC 2.7.7.41
   CTP + H+ + 1,2-diisoheptadecanoyl-sn-glycerol 3-phosphate (15-methyl-hexadecanoyl, iso-C17) -> CDP-1,2-diisoheptadecanoylglycerol (15-methyl-hexadecanoyl, iso-C17) + Diphosphate  (cytosol)
   Genes: WEG_RS22690 or WEG_RS18045

129. isoheptadecanoyl-CDPdiacylglycerolsn-glycerol-3-phosphate 3-phosphatidyltransferase (PGSAI17), EC 2.7.8.5
   CDP-1,2-diisoheptadecanoylglycerol (15-methyl-hexadecanoyl, iso-C17) + Glycerol 3-phosphate -> CMP + H+ + Phosphatidylglycerophosphate (15-methyl-hexadecanoyl, iso-C17)  (cytosol)
   Genes: WEG_RS15600 or WP_001160187.1

130. isoheptadecanoyl-Phosphatidylglycerophosphate phosphohydrolase (PGPPI17), EC 3.1.3.27
   H2O + Phosphatidylglycerophosphate (15-methyl-hexadecanoyl, iso-C17) -> Phosphatidylglycerol (15-methyl-hexadecanoyl, iso-C17) + phosphate  (cytosol)
   Genes: (WP_000154044.1 or WEG_RS11795) or (WP_001256530.1 or WEG_RS18625)

131. isoheptadecanoyl-CDPdiacylglycerol-serine O-phosphatidyltransferase (PSSAI17), EC 2.7.8.8
   CDP-1,2-diisoheptadecanoylglycerol (15-methyl-hexadecanoyl, iso-C17) + L-serine -> CMP + H+ + Phosphatidylserine (15-methyl-hexadecanoyl, iso-C17)  (cytosol)
   Genes: WEG_RS06980

132. isoheptadecanoyl-phosphatidylserine decarboxylase (PSDI17), EC 4.1.1.65
   H+ + Phosphatidylserine (15-methyl-hexadecanoyl, iso-C17) -> CO2 + Phosphatidylethanolamine (15-methyl-hexadecanoyl, iso-C17)  (cytosol)
   Genes: WP_000934926.1 or WEG_RS20535

133. glycerol-3-phosphate cytidylyltransferase (G3PCT), EC 2.7.7.39
   CTP + Glycerol 3-phosphate + H+ -> CDPglycerol + Diphosphate  (cytosol)
   Genes: WP_016234644.1 or WEG_RS10880

134. Glycerol-3-Phosphate Dehydrogenase (NAD) (G3PD1), EC 1.1.1.94
   Glycerol 3-phosphate + NAD+ <-> Dihydroxyacetone phosphate + H+ + NADH  (cytosol)
   Genes: WEG_RS01470 or WEG_RS01470

135. Alkaline Phosphatase (ALKP), EC 3.1.3.1
   Dihydroxyacetone phosphate + H2O -> glycerone + phosphate  (cytosol)
   Genes: (WP_000814389.1 or WEG_RS11610) or WP_000114248.1

136. Acyl-CoA:glycerone-phosphate O-acyltransferase (GPOAT)
   Acyl coenzyme A + Dihydroxyacetone phosphate <-> 1-acylglycerone 3-phosphate(2-) + CoA + H+  (cytosol)
   Genes: WEG_RS21580 or WP_001122786.1

137. glycerol-3-phosphate dehydrogenase (NADP) (G3PD2), EC 1.1.1.94
   Glycerol 3-phosphate + NADP+ -> Dihydroxyacetone phosphate + H+ + NADPH  (cytosol)
   Genes: WEG_RS01470 or WEG_RS01470

138. glycerol-3-phosphate dehydrogenase (ubiquinone-8) (G3PD5), EC 1.1.99.5
   Glycerol 3-phosphate + Ubiquinone-8 -> Dihydroxyacetone phosphate + Ubiquinol-8  (cytosol)
   Genes: WP_016234969.1

139. glycerol-3-phosphate dehydrogenase (menaquinone-8) (G3PD6), EC 1.1.99.5
   Glycerol 3-phosphate + Menaquinone 8 -> Dihydroxyacetone phosphate + Menaquinol 8  (cytosol)
   Genes: WEG_RS02550 or ((WEG_RS08590 or WP_016234742.1) and WEG_RS08595)

140. glycerol-3-phosphate dehydrogenase (demethylmenaquinone-8) (G3PD7), EC 1.1.99.5
   2-Demethylmenaquinone 8 + Glycerol 3-phosphate -> 2-Demethylmenaquinol 8 + Dihydroxyacetone phosphate  (cytosol)
   Genes: WEG_RS02550 or (WEG_RS08595 and (WEG_RS08590 or WP_016234742.1))

141. glycerol 3 phosphate dehydrogenase FAD irreversible (G3PD8i)
   FAD + Glycerol 3-phosphate -> Dihydroxyacetone phosphate + FADH2  (cytosol)
   Genes: (WP_016234742.1 or WEG_RS08590) or WEG_RS02550 or WEG_RS08595 or WP_016234969.1

142. Phosphatidylserine syntase (n-C14:0) (PSSA140), EC 2.7.8.8
   CDP-1,2-ditetradecanoylglycerol + L-serine -> CMP + H+ + phosphatidylserine (ditetradecanoyl, n-C14:0)  (cytosol)
   Genes: WEG_RS06980

143. Phosphatidylserine decarboxylase (n-C14:0) (PSD140), EC 4.1.1.65
   H+ + phosphatidylserine (ditetradecanoyl, n-C14:0) -> CO2 + phosphatidylethanolamine (ditetradecanoyl, n-C14:0)  (cytosol)
   Genes: WEG_RS20535 or WP_000934926.1

144. N-Acyl-L-amino-acid amidohydrolase (ALAAH)
   N-Acyl-L-amino acid + H2O <-> R total + H+ + L-2-Amino acid  (cytosol)
   Genes: WP_016234781.1

145. 6-carboxyhexanoate-CoA ligase (CHCOAL), EC 6.2.1.14
   ATP + CoA + Pimelate -> AMP + Pimeloyl-CoA + Diphosphate  (cytosol)

146. diacylglycerol kinase (n-C12:0) (DAGK120), EC 2.7.1.107
   1,2-Diacyl-sn-glycerol (didodecanoyl, n-C12:0) + ATP -> ADP + H+ + 1,2-didodecanoyl-sn-glycerol 3-phosphate  (cytosol)
   Genes: WEG_RS21290 or WP_000002907.1

147. diacylglycerol kinase (n-C14:0) (DAGK140), EC 2.7.1.107
   1,2-Diacyl-sn-glycerol (ditetradecanoyl, n-C14:0) + ATP -> ADP + H+ + 1,2-ditetradecanoyl-sn-glycerol 3-phosphate  (cytosol)
   Genes: WP_000002907.1 or WEG_RS21290

148. diacylglycerol kinase (n-C14:1) (DAGK141), EC 2.7.1.107
   1,2-Diacyl-sn-glycerol (ditetradec-7-enoyl, n-C14:1) + ATP -> ADP + H+ + 1,2-ditetradec-7-enoyl-sn-glycerol 3-phosphate  (cytosol)
   Genes: WEG_RS21290 or WP_000002907.1

149. diacylglycerol kinase (n-C16:0) (DAGK160), EC 2.7.1.107
   1,2-Diacyl-sn-glycerol (dihexadecanoyl, n-C16:0) + ATP -> ADP + H+ + 1,2-dihexadecanoyl-sn-glycerol 3-phosphate  (cytosol)
   Genes: WP_000002907.1 or WEG_RS21290

150. diacylglycerol kinase (n-C16:1) (DAGK161), EC 2.7.1.107
   1,2-Diacyl-sn-glycerol (dihexadec-9-enoyl, n-C16:1) + ATP -> ADP + H+ + 1,2-dihexadec-9-enoyl-sn-glycerol 3-phosphate  (cytosol)
   Genes: WP_000002907.1 or WEG_RS21290

151. diacylglycerol kinase (n-C18:0) (DAGK180), EC 2.7.1.107
   1,2-Diacyl-sn-glycerol (dioctadecanoyl, n-C18:0) + ATP -> ADP + H+ + 1,2-dioctadecanoyl-sn-glycerol 3-phosphate  (cytosol)
   Genes: WEG_RS21290 or WP_000002907.1

152. diacylglycerol kinase (n-C18:1) (DAGK181), EC 2.7.1.107
   1,2-Diacyl-sn-glycerol (dioctadec-11-enoyl, n-C18:1) + ATP -> ADP + H+ + 1,2-dioctadec-11-enoyl-sn-glycerol 3-phosphate  (cytosol)
   Genes: WEG_RS21290 or WP_000002907.1

153. Ethanolamine-Phosphate Cytidylyltransferase (EPCTX), EC 2.7.7.14
   (2-Aminoethyl)phosphonate + CTP + H+ -> CMP-2-aminoethylphosphonate + Diphosphate  (cytosol)
   Genes: WEG_RS12755

154. Glycerophosphodiester Phosphodiesterase (Glycerophosphocholine) (GPDDA1), EC 3.1.4.2, 3.1.4.46
   sn-Glycero-3-phosphocholine + H2O -> Choline + Glycerol 3-phosphate + H+  (cytosol)
   Genes: (WP_000073573.1 or WP_000779074.1 or WEG_RS02435) or WEG_RS08605

155. Choline dehydrogenase (NADP) (CHOLDH)
   Choline + NADP+ <-> betaine aldehyde + H+ + NADPH  (cytosol)
   Genes: WEG_RS01565 or WP_001058802.1 or WEG_RS24275 or WEG_RS19465 or WEG_RS11395 or WP_000061766.1 or WEG_RS22425

156. Phosphatidylcholine:Sterol O-Acyltransferase (HMR_0634), EC 2.3.1.43
   cholesterol + Phosphatidylcholine -> lysophosphatidylcholine + cholesterol ester  (cytosol)
   Genes: WP_016234557.1 or WP_016234913.1 or WEG_RS13365

157. Lysolecithin 2,3-acylmutase (LPCHOL23AM)
   2-Acyl-Sn-Glycero-3-Phosphocholine <-> lysophosphatidylcholine  (cytosol)
   Genes: WEG_RS03730 or WP_000071137.1

158. anteisoheptadecanoyl-Diacylglycerol kinase (IAHDGK), EC 2.7.1.107
   1,2-Dianteisoheptadecanoyl-sn-glycerol + ATP -> ADP + H+ + 1,2-dianteisoheptadecanoyl-sn-glycerol 3-phosphate (14-methyl-hexadecanoyl, anteiso-C17)  (cytosol)
   Genes: WEG_RS21290 or WP_000002907.1

159. anteisopentadecanoyl-Diacylglycerol kinase (IAPDGK), EC 2.7.1.107
   1,2-Dianteisopentadecanoyl-sn-glycerol + ATP -> ADP + H+ + 1,2-dianteisopentadecanoyl-sn-glycerol 3-phosphate (12-methyl-tetradecanoyl, anteiso-C15)  (cytosol)
   Genes: WP_000002907.1 or WEG_RS21290

160. isoheptadecanoyl-Diacylglycerol kinase (IHDGK), EC 2.7.1.107
   1,2-Diisoheptadecanoyl-sn-glycerol + ATP -> ADP + H+ + 1,2-diisoheptadecanoyl-sn-glycerol 3-phosphate (15-methyl-hexadecanoyl, iso-C17)  (cytosol)
   Genes: WP_000002907.1 or WEG_RS21290

161. isohexadecanoyl-Diacylglycerol kinase (IHXDGK), EC 2.7.1.107
   1,2-Diisohexadecanoyl-sn-glycerol + ATP -> ADP + H+ + 1,2-diisohexadecanoyl-sn-glycerol 3-phosphate (14-methyl-pentadecanoyl, iso-C16)  (cytosol)
   Genes: WP_000002907.1 or WEG_RS21290

162. isopentadecanoyl-Diacylglycerol kinase (IPDGK), EC 2.7.1.107
   1,2-Diisopentadecanoyl-sn-glycerol + ATP -> ADP + H+ + 1,2-diisopentadecanoyl-sn-glycerol 3-phosphate (13-methyl-tetradecanoyl, iso-C15)  (cytosol)
   Genes: WEG_RS21290 or WP_000002907.1

163. isotetradecanoyl-Diacylglycerol kinase (ITDGK), EC 2.7.1.107
   1,2-Diisotetradecanoyl-sn-glycerol + ATP -> ADP + H+ + 1,2-diisotetradecanoyl-sn-glycerol 3-phosphate (12-methyl-tridecanoyl, iso-C14)  (cytosol)
   Genes: WEG_RS21290 or WP_000002907.1

164. Lysophospholipase L1 (2-acylglycerophosphoethanolamine, n-C12:0) (LPLIPAL1E120), EC 3.1.1.5
   1-Acyl-sn-glycero-3-phosphoethanolamine (n-C12:0) + H2O -> laurate + sn-Glycero-3-phosphoethanolamine + H+  (cytosol)
   Genes: WP_000487654.1 or WEG_RS00190

165. Glycerophosphodiester phosphodiesterase (Glycerophosphoethanolamine) (GPDDA2), EC 3.1.4.46
   sn-Glycero-3-phosphoethanolamine + H2O -> Ethanolamine + Glycerol 3-phosphate + H+  (cytosol)
   Genes: (WEG_RS02435 or WP_000073573.1 or WP_000779074.1) or WEG_RS08605

166. Lysophospholipase L1 (2-acylglycerophosphoethanolamine, n-C14:0) (LPLIPAL1E140), EC 3.1.1.5
   1-Acyl-sn-glycero-3-phosphoethanolamine (n-C14:0) + H2O -> sn-Glycero-3-phosphoethanolamine + H+ + tetradecanoate (n-C14:0)  (cytosol)
   Genes: WP_000487654.1 or WEG_RS00190

167. Lysophospholipase L1 (2-acylglycerophosphoethanolamine, n-C14:1) (LPLIPAL1E141), EC 3.1.1.5
   1-Acyl-sn-glycero-3-phosphoethanolamine (n-C14:1) + H2O -> sn-Glycero-3-phosphoethanolamine + H+ + tetradecenoate (n-C14:1)  (cytosol)
   Genes: WP_000487654.1 or WEG_RS00190

168. Lysophospholipase L1 (2-acylglycerophosphoethanolamine, n-C16:0) (LPLIPAL1E160), EC 3.1.1.5
   1-Acyl-sn-glycero-3-phosphoethanolamine (n-C16:0) + H2O -> sn-Glycero-3-phosphoethanolamine + H+ + Hexadecanoate (n-C16:0)  (cytosol)
   Genes: WP_000487654.1 or WEG_RS00190

169. Lysophospholipase L1 (2-acylglycerophosphoethanolamine, n-C16:1) (LPLIPAL1E161), EC 3.1.1.5
   1-Acyl-sn-glycero-3-phosphoethanolamine (n-C16:1) + H2O -> sn-Glycero-3-phosphoethanolamine + H+ + Hexadecenoate (n-C16:1)  (cytosol)
   Genes: WEG_RS00190 or WP_000487654.1

170. Lysophospholipase L1 (2-acylglycerophosphoethanolamine, n-C18:0) (LPLIPAL1E180), EC 3.1.1.5
   1-Acyl-sn-glycero-3-phosphoethanolamine (n-C18:0) + H2O -> sn-Glycero-3-phosphoethanolamine + H+ + octadecanoate (n-C18:0)  (cytosol)
   Genes: WEG_RS00190 or WP_000487654.1

171. Lysophospholipase L1 (2-acylglycerophosphoethanolamine, n-C18:1) (LPLIPAL1E181), EC 3.1.1.5
   1-Acyl-sn-glycero-3-phosphoethanolamine (n-C18:1) + H2O -> sn-Glycero-3-phosphoethanolamine + H+ + octadecenoate (n-C18:1)  (cytosol)
   Genes: WEG_RS00190 or WP_000487654.1

172. Lysophospholipase L1 (2-acylglycerophosphoglycerol, n-C12:0) (LPLIPAL1G120), EC 3.1.1.5
   1-Acyl-sn-glycero-3-phosphoglycerol (n-C12:0) + H2O -> laurate + Glycerophosphoglycerol + H+  (cytosol)
   Genes: WEG_RS00190 or WP_000487654.1

173. Glycerophosphodiester phosphodiesterase (Glycerophosphoglycerol) (GPDDA4), EC 3.1.4.46
   Glycerophosphoglycerol + H2O -> Glycerol 3-phosphate + Glycerol + H+  (cytosol)
   Genes: (WP_000779074.1 or WP_000073573.1 or WEG_RS02435) or WEG_RS08605

174. Lysophospholipase L1 (2-acylglycerophosphoglycerol, n-C14:0) (LPLIPAL1G140), EC 3.1.1.5
   1-Acyl-sn-glycero-3-phosphoglycerol (n-C14:0) + H2O -> Glycerophosphoglycerol + H+ + tetradecanoate (n-C14:0)  (cytosol)
   Genes: WP_000487654.1 or WEG_RS00190

175. Lysophospholipase L1 (2-acylglycerophosphoglycerol, n-C14:1) (LPLIPAL1G141), EC 3.1.1.5
   1-Acyl-sn-glycero-3-phosphoglycerol (n-C14:1) + H2O -> Glycerophosphoglycerol + H+ + tetradecenoate (n-C14:1)  (cytosol)
   Genes: WP_000487654.1 or WEG_RS00190

176. Lysophospholipase L1 (2-acylglycerophosphoglycerol, n-C16:0) (LPLIPAL1G160), EC 3.1.1.5
   1-Acyl-sn-glycero-3-phosphoglycerol (n-C16:0) + H2O -> Glycerophosphoglycerol + H+ + Hexadecanoate (n-C16:0)  (cytosol)
   Genes: WP_000487654.1 or WEG_RS00190

177. Lysophospholipase L1 (2-acylglycerophosphoglycerol, n-C16:1) (LPLIPAL1G161), EC 3.1.1.5
   1-Acyl-sn-glycero-3-phosphoglycerol (n-C16:1) + H2O -> Glycerophosphoglycerol + H+ + Hexadecenoate (n-C16:1)  (cytosol)
   Genes: WP_000487654.1 or WEG_RS00190

178. Lysophospholipase L1 (2-acylglycerophosphoglycerol, n-C18:0) (LPLIPAL1G180), EC 3.1.1.5
   1-Acyl-sn-glycero-3-phosphoglycerol (n-C18:0) + H2O -> Glycerophosphoglycerol + H+ + octadecanoate (n-C18:0)  (cytosol)
   Genes: WP_000487654.1 or WEG_RS00190

179. Lysophospholipase L1 (2-acylglycerophosphoglycerol, n-C18:1) (LPLIPAL1G181), EC 3.1.1.5
   1-Acyl-sn-glycero-3-phosphoglycerol (n-C18:1) + H2O -> Glycerophosphoglycerol + H+ + octadecenoate (n-C18:1)  (cytosol)
   Genes: WP_000487654.1 or WEG_RS00190

180. Lysophospholipase L2 (2-acylglycerophosphotidate, n-C12:0) (LPLIPAL2A120), EC 3.1.1.5
   2-dodecanoyl-sn-glycerol 3-phosphate + H2O -> laurate + Glycerol 3-phosphate + 2 H+  (cytosol)
   Genes: WEG_RS00190 or WP_000487654.1

181. Lysophospholipase L2 (2-acylglycerophosphotidate, n-C14:0) (LPLIPAL2A140), EC 3.1.1.5
   2-tetradecanoyl-sn-glycerol 3-phosphate + H2O -> Glycerol 3-phosphate + 2 H+ + tetradecanoate (n-C14:0)  (cytosol)
   Genes: WEG_RS00190 or WP_000487654.1

182. Lysophospholipase L2 (2-acylglycerophosphotidate, n-C14:1) (LPLIPAL2A141), EC 3.1.1.5
   2-tetradec-7-enoyl-sn-glycerol 3-phosphate + H2O -> Glycerol 3-phosphate + 2 H+ + tetradecenoate (n-C14:1)  (cytosol)
   Genes: WP_000487654.1 or WEG_RS00190

183. Lysophospholipase L2 (2-acylglycerophosphotidate, n-C16:0) (LPLIPAL2A160), EC 3.1.1.5
   2-hexadecanoyl-sn-glycerol 3-phosphate + H2O -> Glycerol 3-phosphate + 2 H+ + Hexadecanoate (n-C16:0)  (cytosol)
   Genes: WP_000487654.1 or WEG_RS00190

184. Lysophospholipase L2 (2-acylglycerophosphotidate, n-C16:1) (LPLIPAL2A161), EC 3.1.1.5
   2-hexadec-9-enoyl-sn-glycerol 3-phosphate + H2O -> Glycerol 3-phosphate + 2 H+ + Hexadecenoate (n-C16:1)  (cytosol)
   Genes: WEG_RS00190 or WP_000487654.1

185. Lysophospholipase L2 (2-acylglycerophosphotidate, n-C18:0) (LPLIPAL2A180), EC 3.1.1.5
   2-octadecanoyl-sn-glycerol 3-phosphate + H2O -> Glycerol 3-phosphate + 2 H+ + octadecanoate (n-C18:0)  (cytosol)
   Genes: WP_000487654.1 or WEG_RS00190

186. Lysophospholipase L2 (2-acylglycerophosphotidate, n-C18:1) (LPLIPAL2A181), EC 3.1.1.5
   2-octadec-11-enoyl-sn-glycerol 3-phosphate + H2O -> Glycerol 3-phosphate + 2 H+ + octadecenoate (n-C18:1)  (cytosol)
   Genes: WEG_RS00190 or WP_000487654.1

187. Lysophospholipase L2 (2-acylglycerophosphoethanolamine, n-C12:0) (LPLIPAL2E120), EC 3.1.1.5
   2-Acyl-sn-glycero-3-phosphoethanolamine (n-C12:0) + H2O -> laurate + sn-Glycero-3-phosphoethanolamine + H+  (cytosol)
   Genes: WP_000487654.1 or WEG_RS00190

188. Lysophospholipase L2 (2-acylglycerophosphoethanolamine, n-C14:0) (LPLIPAL2E140), EC 3.1.1.5
   2-Acyl-sn-glycero-3-phosphoethanolamine (n-C14:0) + H2O -> sn-Glycero-3-phosphoethanolamine + H+ + tetradecanoate (n-C14:0)  (cytosol)
   Genes: WP_000487654.1 or WEG_RS00190

189. Lysophospholipase L2 (2-acylglycerophosphoethanolamine, n-C14:1) (LPLIPAL2E141), EC 3.1.1.5
   2-Acyl-sn-glycero-3-phosphoethanolamine (n-C14:1) + H2O -> sn-Glycero-3-phosphoethanolamine + H+ + tetradecenoate (n-C14:1)  (cytosol)
   Genes: WP_000487654.1 or WEG_RS00190

190. Lysophospholipase L2 (2-acylglycerophosphoethanolamine, n-C16:0) (LPLIPAL2E160), EC 3.1.1.5
   2-Acyl-sn-glycero-3-phosphoethanolamine (n-C16:0) + H2O -> sn-Glycero-3-phosphoethanolamine + H+ + Hexadecanoate (n-C16:0)  (cytosol)
   Genes: WP_000487654.1 or WEG_RS00190

191. Lysophospholipase L2 (2-acylglycerophosphoethanolamine, n-C16:1) (LPLIPAL2E161), EC 3.1.1.5
   2-Acyl-sn-glycero-3-phosphoethanolamine (n-C16:1) + H2O -> sn-Glycero-3-phosphoethanolamine + H+ + Hexadecenoate (n-C16:1)  (cytosol)
   Genes: WEG_RS00190 or WP_000487654.1

192. Lysophospholipase L2 (2-acylglycerophosphoethanolamine, n-C18:0) (LPLIPAL2E180), EC 3.1.1.5
   2-Acyl-sn-glycero-3-phosphoethanolamine (n-C18:0) + H2O -> sn-Glycero-3-phosphoethanolamine + H+ + octadecanoate (n-C18:0)  (cytosol)
   Genes: WEG_RS00190 or WP_000487654.1

193. Lysophospholipase L2 (2-acylglycerophosphoethanolamine, n-C18:1) (LPLIPAL2E181), EC 3.1.1.5
   2-Acyl-sn-glycero-3-phosphoethanolamine (n-C18:1) + H2O -> sn-Glycero-3-phosphoethanolamine + H+ + octadecenoate (n-C18:1)  (cytosol)
   Genes: WEG_RS00190 or WP_000487654.1

194. Lysophospholipase L2 (2-acylglycerophosphoglycerol, n-C12:0) (LPLIPAL2G120), EC 3.1.1.5
   2-Acyl-sn-glycero-3-phosphoglycerol (n-C12:0) + H2O -> laurate + Glycerophosphoglycerol + H+  (cytosol)
   Genes: WEG_RS00190 or WP_000487654.1

195. Lysophospholipase L2 (2-acylglycerophosphoglycerol, n-C14:0) (LPLIPAL2G140), EC 3.1.1.5
   2-Acyl-sn-glycero-3-phosphoglycerol (n-C14:0) + H2O -> Glycerophosphoglycerol + H+ + tetradecanoate (n-C14:0)  (cytosol)
   Genes: WEG_RS00190 or WP_000487654.1

196. Lysophospholipase L2 (2-acylglycerophosphoglycerol, n-C14:1) (LPLIPAL2G141), EC 3.1.1.5
   2-Acyl-sn-glycero-3-phosphoglycerol (n-C14:1) + H2O -> Glycerophosphoglycerol + H+ + tetradecenoate (n-C14:1)  (cytosol)
   Genes: WEG_RS00190 or WP_000487654.1

197. Lysophospholipase L2 (2-acylglycerophosphoglycerol, n-C16:0) (LPLIPAL2G160), EC 3.1.1.5
   2-Acyl-sn-glycero-3-phosphoglycerol (n-C16:0) + H2O -> Glycerophosphoglycerol + H+ + Hexadecanoate (n-C16:0)  (cytosol)
   Genes: WP_000487654.1 or WEG_RS00190

198. Lysophospholipase L2 (2-acylglycerophosphoglycerol, n-C16:1) (LPLIPAL2G161), EC 3.1.1.5
   2-Acyl-sn-glycero-3-phosphoglycerol (n-C16:1) + H2O -> Glycerophosphoglycerol + H+ + Hexadecenoate (n-C16:1)  (cytosol)
   Genes: WEG_RS00190 or WP_000487654.1

199. Lysophospholipase L2 (2-acylglycerophosphoglycerol, n-C18:0) (LPLIPAL2G180), EC 3.1.1.5
   2-Acyl-sn-glycero-3-phosphoglycerol (n-C18:0) + H2O -> Glycerophosphoglycerol + H+ + octadecanoate (n-C18:0)  (cytosol)
   Genes: WEG_RS00190 or WP_000487654.1

200. Lysophospholipase L2 (2-acylglycerophosphoglycerol, n-C18:1) (LPLIPAL2G181), EC 3.1.1.5
   2-Acyl-sn-glycero-3-phosphoglycerol (n-C18:1) + H2O -> Glycerophosphoglycerol + H+ + octadecenoate (n-C18:1)  (cytosol)
   Genes: WEG_RS00190 or WP_000487654.1

201. Serine-phosphoethanolamine ethanolaminephosphohydrolase (SERPEAPH)
   H2O + Serine phosphoethanolamine <-> O-phosphonatoethanaminium(1-) + H+ + L-serine  (cytosol)
   Genes: WEG_RS04410

202. Phosphoethanolamine Cytidyltransferase (PETHCT), EC 2.7.7.14
   CTP + O-phosphonatoethanaminium(1-) + H+ -> CDP-ethanolamine(1-) + Diphosphate  (cytosol)
   Genes: WEG_RS12755

203. Alkyl Acylglycerol Phosphoethanolamine Transferase (AGLPET)
   1-alkyl 2-acylglycerol + CDP-ethanolamine(1-) + H+ -> 1-alkyl 2-acylglycerol 3-phosphoethanolamine + CMP + H2O  (cytosol)
   Genes: WEG_RS23130 or WP_000964122.1

204. S-Adenosyl-L-Methionine:Ethanolamine-Phosphate N-Methyltransferase (r0480), EC 2.1.1.103
   S-Adenosyl-L-methionine + O-phosphonatoethanaminium(1-) <-> N-methylethanolaminium phosphate(1-) + S-Adenosyl-L-homocysteine + H+  (cytosol)
   Genes: WP_016235067.1

205. CTP:N-methylethanolamine-phosphate cytidylyltransferase (MEAPCT)
   N-methylethanolaminium phosphate(1-) + CTP + H+ <-> CDP-N-methylethanolamine + Diphosphate  (cytosol)
   Genes: WP_000246132.1 or WEG_RS06260